Pentose Phosphate Pathway in an organism or community that the file does not name
Subsystem of 125 (SBRG/bigg_models), a genome-scale metabolic model of an organism or community that the file does not name. It holds 12 reactions and 14 genes.

- D-Glucose 6-phosphate + Nicotinamide adenine dinucleotide phosphate <-> H+ + Nicotinamide adenine dinucleotide phosphate - reduced + 6-phospho-D-glucono-1,5-lactone in the cytosol. Glucose 6-phosphate dehydrogenase (EC 1.1.1.363, 1.1.1.49), encoded by ECB_01823.
- H2O + 6-phospho-D-glucono-1,5-lactone -> 6-Phospho-D-gluconate + H+ in the cytosol. 6-phosphogluconolactonase (EC 3.1.1.31), encoded by ECB_00720.
- 6-Phospho-D-gluconate -> H2O + 2-Dehydro-3-deoxy-D-gluconate 6-phosphate in the cytosol. 6-phosphogluconate dehydratase (EC 4.2.1.12), encoded by ECB_01822.
- 2-Dehydro-3-deoxy-D-gluconate 6-phosphate -> Glyceraldehyde 3-phosphate + Pyruvate in the cytosol. 2-dehydro-3-deoxy-phosphogluconate aldolase (EC 4.1.2.14, 4.1.2.55), encoded by ECB_01821.
- Sedoheptulose 7-phosphate + Glyceraldehyde 3-phosphate <-> D-Erythrose 4-phosphate + D-Fructose 6-phosphate in the cytosol. Transaldolase (EC 2.2.1.2), encoded by ECB_02355 or ECB_00008.
- Sedoheptulose 1,7-bisphosphate <-> Dihydroxyacetone phosphate + D-Erythrose 4-phosphate in the cytosol. Sedoheptulose 1,7-bisphosphate D-glyceraldehyde-3-phosphate-lyase (EC 4.1.2, 4.1.2.13), encoded by ECB_02756.
- D-Erythrose 4-phosphate + D-Xylulose 5-phosphate <-> D-Fructose 6-phosphate + Glyceraldehyde 3-phosphate in the cytosol. Transketolase (EC 2.2.1.1), encoded by ECB_02356 or ECB_02356.
- alpha-D-Ribose 5-phosphate + D-Xylulose 5-phosphate <-> Glyceraldehyde 3-phosphate + Sedoheptulose 7-phosphate in the cytosol. Transketolase (EC 2.2.1.1), encoded by ECB_02356 or ECB_02356.
- Sedoheptulose 7-phosphate + ATP -> H+ + ADP + Sedoheptulose 1,7-bisphosphate in the cytosol. Phosphofructokinase (s7p) (EC 2.7.1, 2.7.1.11), encoded by ECB_03801.
- Nicotinamide adenine dinucleotide phosphate + 6-Phospho-D-gluconate -> D-Ribulose 5-phosphate + Nicotinamide adenine dinucleotide phosphate - reduced + CO2 in the cytosol. Phosphogluconate dehydrogenase (EC 1.1.1.351, 1.1.1.44), encoded by ECB_01931.
- D-Ribulose 5-phosphate <-> D-Xylulose 5-phosphate in the cytosol. Ribulose 5-phosphate 3-epimerase (EC 5.1.3.1), encoded by ECB_04166 or ECB_03238.
- alpha-D-Ribose 5-phosphate <-> D-Ribulose 5-phosphate in the cytosol. Ribose-5-phosphate isomerase (EC 5.3.1.6), encoded by ECB_02745 or ECB_03962.

Genes: ECB_01821, ECB_01822, ECB_02756, ECB_01823, ECB_01931, ECB_03801, ECB_00720, ECB_04166, ECB_03238, ECB_02745, ECB_03962, ECB_02355, ECB_00008, ECB_02356